Pathway: Degradation of aromatic compounds - Shigella boydii Sb227 (serotype 4)
KEGG pathway sbo01220
Organism: Shigella boydii Sb227 (serotype 4) (Prokaryotes > Bacteria > Enterobacteria > Shigella)
The steps and any description are KEGG's general ones. This genome's genes are matched to them by orthology.
Class: Pathway map

Microorganisms are known to be capable of degrading diverse chemical substances including man-made chemicals in the environment that are mostly aromatic compounds. This diagram illustrates combination patterns of reaction modules for biodegradation of aromatic compounds, consisting of three main types of ring dihydroxylation modules, followed by meta- or ortho-cleavage modules, together with an optional preprocessing module for converting methyl group to carboxyl group on the aromatic ring.

Homoprotocatechuate degradation, homoprotocatechuate => 2-oxohept-3-enedioate (module M00533, complete in this genome)
1. 3,4-Dihydroxyphenylacetate => 2-Hydroxy-5-carboxymethylmuconate semialdehyde. 3,4-Dihydroxyphenylacetate + Oxygen <=> 2-Hydroxy-5-carboxymethylmuconate semialdehyde (R03303, EC 1.13.11.15). Catalysed by 3,4-dihydroxyphenylacetate 2,3-dioxygenase: hpaD (SBO_4410).
2. 2-Hydroxy-5-carboxymethylmuconate semialdehyde => 5-Carboxymethyl-2-hydroxymuconate. 2-Hydroxy-5-carboxymethylmuconate semialdehyde + NAD+ + H2O <=> 5-Carboxymethyl-2-hydroxymuconate + NADH + H+ (R04418, EC 1.2.1.60). Catalysed by 5-carboxymethyl-2-hydroxymuconic-semialdehyde dehydrogenase: hpaE (SBO_4411).
3. 5-Carboxymethyl-2-hydroxymuconate <=> 5-Carboxy-2-oxohept-3-enedioate (R04379, EC 5.3.3.10). Catalysed by 5-carboxymethyl-2-hydroxymuconate isomerase: hpaF (SBO_4409).
4. 5-Carboxy-2-oxohept-3-enedioate => 2-Hydroxyhepta-2,4-dienedioate. 5-Carboxy-2-oxohept-3-enedioate <=> 2-Hydroxyhepta-2,4-dienedioate + CO2 (R04380, EC 4.1.1.68). Catalysed by 5-oxopent-3-ene-1,2,5-tricarboxylate decarboxylase / 2-hydroxyhepta-2,4-diene-1,7-dioate isomerase: hpaG (SBO_4412).
5. 2-Hydroxyhepta-2,4-dienedioate => 2-Oxohept-3-enedioate. 2-Oxohept-3-enedioate <=> 2-Hydroxyhepta-2,4-dienedioate (R04134, EC 5.3.3.-). Catalysed by 5-oxopent-3-ene-1,2,5-tricarboxylate decarboxylase / 2-hydroxyhepta-2,4-diene-1,7-dioate isomerase: hpaG.

Further reactions
  Acetaldehyde => Acetyl-CoA. Acetaldehyde + CoA + NAD+ <=> Acetyl-CoA + NADH + H+ (R00228, EC 1.2.1.10). Catalysed by acetaldehyde dehydrogenase / alcohol dehydrogenase: adhE (SBO_1828).
  trans-Cinnamate => cis-3-(3-Carboxyethenyl)-3,5-cyclohexadiene-1,2-diol. trans-Cinnamate + Oxygen + NADH + H+ <=> cis-3-(3-Carboxyethenyl)-3,5-cyclohexadiene-1,2-diol + NAD+ (R06783, EC 1.14.12.19). Catalysed by 3-phenylpropionate/trans-cinnamate dioxygenase subunit alpha: hcaA1 (SBO_2562); 3-phenylpropionate/trans-cinnamate dioxygenase subunit beta: hcaA2 (SBO_2563); 3-phenylpropionate/trans-cinnamate dioxygenase ferredoxin component: hcaC (SBO_2564).
  cis-3-(3-Carboxyethenyl)-3,5-cyclohexadiene-1,2-diol => trans-2,3-Dihydroxycinnamate. cis-3-(3-Carboxyethenyl)-3,5-cyclohexadiene-1,2-diol + NAD+ <=> trans-2,3-Dihydroxycinnamate + NADH + H+ (R06785, EC 1.3.1.87). Catalysed by 2,3-dihydroxy-2,3-dihydrophenylpropionate dehydrogenase: hcaB (SBO_2565).
  Phenol => 4-Hydroxybenzoate. 4-Hydroxybenzoate <=> Phenol + CO2 (R01238, EC 4.1.1.61). Catalysed by flavin prenyltransferase: ubiX (SBO_2348).
  4-Hydroxyphenylacetate => 3,4-Dihydroxyphenylacetate. 4-Hydroxyphenylacetate + Oxygen + NADH + H+ <=> 3,4-Dihydroxyphenylacetate + NAD+ + H2O (R02698, EC 1.14.14.9). Catalysed by 4-hydroxyphenylacetate 3-monooxygenase: hpaB (SBO_4404); flavin reductase (NADH): hpaC (SBO_4403).
  Phenylpropanoate => cis-3-(Carboxy-ethyl)-3,5-cyclo-hexadiene-1,2-diol. Phenylpropanoate + Oxygen + NADH + H+ <=> cis-3-(Carboxy-ethyl)-3,5-cyclo-hexadiene-1,2-diol + NAD+ (R06782, EC 1.14.12.19). Catalysed by 3-phenylpropionate/trans-cinnamate dioxygenase subunit alpha: hcaA1; 3-phenylpropionate/trans-cinnamate dioxygenase subunit beta: hcaA2; 3-phenylpropionate/trans-cinnamate dioxygenase ferredoxin component: hcaC.
  cis-3-(Carboxy-ethyl)-3,5-cyclo-hexadiene-1,2-diol => 3-(2,3-Dihydroxyphenyl)propanoate. cis-3-(Carboxy-ethyl)-3,5-cyclo-hexadiene-1,2-diol + NAD+ <=> 3-(2,3-Dihydroxyphenyl)propanoate + NADH + H+ (R06784, EC 1.3.1.87). Catalysed by 2,3-dihydroxy-2,3-dihydrophenylpropionate dehydrogenase: hcaB.
  1-Hydroxymethylnaphthalene => 1-Naphthaldehyde. 1-Hydroxymethylnaphthalene + NAD+ <=> 1-Naphthaldehyde + NADH + H+ (R06917, EC 1.1.1.1). Catalysed by acetaldehyde dehydrogenase / alcohol dehydrogenase: adhE; alcohol dehydrogenase: yiaY (SBO_3589).
  (2-Naphthyl)methanol => 2-Naphthaldehyde. (2-Naphthyl)methanol + NAD+ <=> 2-Naphthaldehyde + NADH + H+ (R06927, EC 1.1.1.1). Catalysed by acetaldehyde dehydrogenase / alcohol dehydrogenase: adhE; alcohol dehydrogenase: yiaY.

Modules complete in this genome
  Homoprotocatechuate degradation, homoprotocatechuate => 2-oxohept-3-enedioate (M00533)
